Pathway: Sulfur metabolism - Porphyrobacter sp. YT40
KEGG pathway pot00920
Organism: Porphyrobacter sp. YT40 (Prokaryotes > Bacteria > Alphaproteobacteria > Porphyrobacter)
Projected from a reference pathway through KEGG orthologs, so not all of it need apply to this organism.
Class: Metabolism > Energy metabolism

[Cysteine biosynthesis, serine => cysteine (module M00021, complete in this genome)]
Step 1: L-Serine => O-Acetyl-L-serine. L-Serine + Acetyl-CoA <=> O-Acetyl-L-serine + CoA (R00586, EC 2.3.1.30). Catalysed by serine O-acetyltransferase: E2E27_08735.
Step 2: O-Acetyl-L-serine + Hydrogen sulfide => L-Cysteine. O-Acetyl-L-serine + Hydrogen sulfide <=> L-Cysteine + Acetate (R00897, EC 2.5.1.47). Catalysed by cysteine synthase: cysK (E2E27_11580), E2E27_15620.

[Assimilatory sulfate reduction, sulfate => H2S (module M00176, partly present)]
Step 1: Sulfate <=> Adenylyl sulfate. ATP + Sulfate <=> Diphosphate + Adenylyl sulfate (R00529, EC 2.7.7.4). Catalysed by bifunctional enzyme CysN/CysC: cysN (E2E27_01450), cysN (E2E27_05545); sulfate adenylyltransferase subunit 2: cysD (E2E27_01445), cysD (E2E27_05540).
Step 2: Adenylyl sulfate => 3'-Phosphoadenylyl sulfate. ATP + Adenylyl sulfate <=> ADP + 3'-Phosphoadenylyl sulfate (R00509, EC 2.7.1.25). Catalysed by bifunctional enzyme CysN/CysC: cysN.
Step 3: 3'-Phosphoadenylyl sulfate => Sulfite. Thioredoxin + 3'-Phosphoadenylyl sulfate <=> Thioredoxin disulfide + Sulfite + Adenosine 3',5'-bisphosphate (R02021, EC 1.8.4.8). Catalysed by phosphoadenosine phosphosulfate reductase: E2E27_15470.
Step 4: Sulfite <=> Hydrogen sulfide. Hydrogen sulfide + 3 NADP+ + 3 H2O <=> Sulfite + 3 NADPH + 3 H+ (R00858, EC 1.8.1.2). Catalysed by sulfite reductase (NADPH) hemoprotein beta-component: E2E27_15460.

[Further reactions]
3-(Methylthio)propanoyl-CoA => 3-(Methylthio)acryloyl-CoA. 3-(Methylthio)propanoyl-CoA + Acceptor <=> 3-(Methylthio)acryloyl-CoA + Reduced acceptor (R11130, EC 1.3.99.41). Catalysed by 3-(methylsulfanyl)propanoyl-CoA dehydrogenase: E2E27_03285, E2E27_11595.
3'-Phosphoadenylyl sulfate => Adenylyl sulfate. 3'-Phosphoadenylyl sulfate + H2O <=> Adenylyl sulfate + Orthophosphate (R00508, EC 3.1.3.7). Catalysed by 3'(2'), 5'-bisphosphate nucleotidase: E2E27_01455, E2E27_05555.
O-Succinyl-L-homoserine + Hydrogen sulfide => Succinate + L-Homocysteine. O-Succinyl-L-homoserine + Hydrogen sulfide <=> L-Homocysteine + Succinate (R01288, EC 2.5.1.-). Catalysed by O-succinylhomoserine sulfhydrylase: E2E27_09395.
Hydrogen sulfide => Polysulfide. n Hydrogen sulfide + n Quinone <=> Polysulfide + n Hydroquinone (R10152, EC 1.8.5.4). Catalysed by sulfide:quinone oxidoreductase: E2E27_08355, E2E27_12065.
Thiosulfate => Sulfite. Thiosulfate + Cyanide ion <=> Sulfite + Thiocyanate (R01931, EC 2.8.1.1). Catalysed by thiosulfate/3-mercaptopyruvate sulfurtransferase: E2E27_15435.
L-Homoserine => O-Succinyl-L-homoserine. Succinyl-CoA + L-Homoserine <=> CoA + O-Succinyl-L-homoserine (R01777, EC 2.3.1.46). Catalysed by homoserine O-acetyltransferase/O-succinyltransferase: E2E27_00315, E2E27_11055.
Alkanesulfonate => Sulfite. Alkanesulfonate + Reduced FMN + Oxygen <=> Aldehyde + FMN + Sulfite + H2O (R07210, EC 1.14.14.5). Catalysed by FMN reductase: E2E27_16270.
Methanesulfonic acid => Sulfite. Methanesulfonic acid + Reduced FMN + Oxygen <=> FMN + Sulfite + H2O + Formaldehyde (R10206, EC 1.14.14.34, 1.14.14.5). Catalysed by FMN reductase: E2E27_16270.

[Modules complete in this genome]
Cysteine biosynthesis, serine => cysteine (M00021)
